Cysteine and methionine metabolism in Bifidobacteriaceae bacterium NR002
Subsystem of 2676754.3 (emmamglass/Gardnerella_Pangenome), a genome-scale metabolic model of Bifidobacteriaceae bacterium NR002. It holds 18 reactions and 16 genes.
The model file names no subsystems; reactions are grouped by the subsystem or pathway that their identifiers have in BiGG, VMH, KEGG or MetaCyc, so a group may be only a fragment of its pathway.
Identifiers like gva:HMPREF0424_0220 are KEGG genes, often of other species, which seem to stand in for this genome's matching genes.

reaction | equation | compartment | EC | gene rule | PMID
rxn30734_c: 5'-methylthioadenosine nucleosidase | 5-Methylthioadenosine + H2O <=> 5-Methylthio-D-ribose + Adenine | cytosol | 3.2.2.16, 3.2.2.9 | gva:HMPREF0424_0220 | -
rxn00143_c: S-Adenosyl-L-homocysteine homocysteinylribohydrolase | H2O + S-Adenosyl-homocysteine <=> S-Ribosylhomocysteine + Adenine | cytosol | 3.2.2.9 | gva:HMPREF0424_0220 | -
rxn14169_c: S-(5-deoxy-D-ribos-5-yl)-L-homocysteine homocysteine-lyase[(4S)-4,5-dihydroxypentan-2,3-dione-forming] | S-Ribosylhomocysteine => N-(3-Oxododecanoyl)homoserine lactone + Homocysteine | cytosol | 4.4.1.21 | gva:HMPREF0424_1054 | -
rxn35345_c: 5-Methyltetrahydrofolate:L-homocysteine S-methyltransferase | 5-Methyltetrahydrofolate + Homocysteine <=> L-Methionine + Tetrahydrofolate | cytosol | 2.1.1.13 | daa:AKL17_2636 | -
rxn28979_c: Methionine Adenosyltransferase | L-Methionine + H2O + ATP => Phosphate + PPi + S-Adenosyl-L-methionine + H+ | cytosol | 2.5.1.6 | gva:HMPREF0424_0913 | -
rxn35283_c: DNA (cytosine-5-)-methyltransferase | DNA cytosine + S-Adenosyl-L-methionine <=> DNA 5-methylcytosine + S-Adenosyl-homocysteine + H+ | cytosol | 2.1.1.37 | ank:AnaeK_3948 | -
rxn35284_c: 5-Methyltetrahydropteroyltriglutamate---Homocysteine S-Methyltransferase | Homocysteine + 5-Methyltetrahydropteroyltri-L-glutamate => L-Methionine + Tetrahydropteroyltri-L-glutamate | cytosol | 2.1.1.14 | gva:HMPREF0424_0934 | -
rxn02228_c: 3-Mercaptolactate:NAD+ oxidoreductase | 3-Mercaptolactate + NAD <=> Mercaptopyruvate + NADH + H+ | cytosol | 1.1.1.27 | gva:HMPREF0424_0663 | -
rxn34671_c: CGT | L-Glutamate + Mercaptopyruvate <=> 2-Oxoglutarate + L-Cysteine | cytosol | 2.6.1.1, 2.6.1.3 | gva:HMPREF0424_1220 | -
rxn33740_c: L-Cysteate:2-oxoglutarate aminotransferase | L-Cysteate + 2-Oxoglutarate <=> L-Glutamate + 3-Sulfopyruvate | cytosol | 2.6.1.1 | gva:HMPREF0424_1220 | -
rxn33295_c: 3-Sulfino-L-Alanine:2-Oxoglutarate Aminotransferase | 3-Sulfinoalanine + 2-Oxoglutarate <=> 3-Sulfinopyruvate + L-Glutamate | cytosol | 2.6.1.1 | gva:HMPREF0424_1220 | -
rxn04934_c: (R)-2-hydroxyacid:NAD+ oxidoreductase | (2R)-3-Sulfolactate + NAD <=> 3-Sulfopyruvate + NADH + H+ | cytosol | 1.1.1.272, 1.1.1.337 | gva:HMPREF0424_0584 | -
rxn27109_c: Serine Acetyltransferase | Acetyl-CoA + L-Serine <=> CoA + O-Acetyl-L-serine | cytosol | 2.3.1.30 | mpl:Mpal_1220 or gvg:HMPREF0421_21032 | -
rxn32343_c: Cysteine Synthase | H2S + O-Acetyl-L-serine => Acetate + L-Cysteine | cytosol | 2.5.1.47, 2.5.1.65 | gvg:HMPREF0421_21031 or pfla:Pflav_073950 | -
rxn00426_c: L-Serine hydro-lyase (deaminating) | L-Serine <=> Dehydroalanine + H2O | cytosol | 4.3.1.17 | gva:HMPREF0424_0569 | -
rxn33981_c: Homoserine O-Succinyltransferase | Succinyl-CoA + L-Homoserine => O-Succinyl-L-homoserine + CoA | cytosol | 2.3.1.46 | gva:HMPREF0424_0141 | -
rxn01303_c: Acetyl-CoA:L-homoserine O-acetyltransferase | Acetyl-CoA + L-Homoserine => CoA + O-Acetyl-L-homoserine | cytosol | 2.3.1.31 | gva:HMPREF0424_0141 | -
rxn35281_c: O-Acetyl-L-Homoserine:Hydrogen Sulfide S-(3-Amino-3-Carboxypropyl)Transferase | H2S + O-Acetyl-L-homoserine => Acetate + Homocysteine | cytosol | 2.5.1.49, 4.2.99.10 | gva:HMPREF0424_0640 | -